Path2Models BMID000000142097: Various types of N-glycan biosynthesis
Organism: Sulfolobus acidocaldarius N8
1 reaction and 1 gene.
The model assigns no subsystems; reactions are grouped by the KEGG pathway of their KEGG reaction, so a group may be only a fragment of its pathway. Arrows are two-way because the pipeline did not curate directions.

1. R05976_c, EC 2.4.99.18
   Dolichyl diphosphate + MNXM9288 <=> Protein asparagine + MNXM9308  (intracellular)
   Genes: SACN8_RS06085